Valine, leucine and isoleucine biosynthesis in Alistipes shahii
Subsystem of 328814.0 (lanl/friendlyNets), a genome-scale metabolic model of Alistipes shahii. It holds 12 reactions and 9 genes.
The model file names no subsystems; reactions are grouped by the subsystem or pathway that their identifiers have in BiGG, VMH, KEGG or MetaCyc, so a group may be only a fragment of its pathway.

- H2O + Acetyl-CoA + 3-Methyl-2-oxobutanoate -> 2-Isopropylmalate + CoA + H+ in the cytosol. acetyl-CoA:3-methyl-2-oxobutanoate C-acetyltransferase (thioester-hydrolysing, carboxymethyl-forming) (EC 2.3.3.13, 4.1.3.12), encoded by WP_022062456.1.
- 2-Isopropylmalate <-> H2O + 2-Isopropylmaleate in the cytosol. 2-Isopropylmalate hydro-lyase (EC 4.2.1.33), encoded by WP_015547759.1 or (WP_015547759.1 and WP_015547760.1) or WP_015547760.1.
- 3-Isopropylmalate <-> 2-Isopropylmaleate + H2O in the cytosol. 3-Isopropylmalate hydro-lyase (EC 4.2.1.33), encoded by WP_015547759.1 or (WP_015547759.1 and WP_015547760.1) or WP_015547760.1.
- 2,3-Dihydroxy-3-methylvalerate + NADP <-> (R)-3-Hydroxy-3-methyl-2-oxopentanoate + NADPH + H+ in the cytosol. (R)-2,3-Dihydroxy-3-methylpentanoate:NADP+ oxidoreductase (isomerizing) (EC 1.1.1.86), encoded by WP_149887714.1.
- NAD + 3-Isopropylmalate <-> 2-isopropyl-3-oxosuccinate + NADH + H+ in the cytosol. 3-Isopropylmalate:NAD+ oxidoreductase (EC 1.1.1.85), encoded by WP_118406451.1.
- H+ + 2-isopropyl-3-oxosuccinate -> CO2 + 4MOP in the cytosol. 2-Oxo-4-methyl-3-carboxypentanoate decarboxylation, no gene assigned.
- 2,3-Dihydroxy-3-methylvalerate -> H2O + 3MOP in the cytosol. (R)-2,3-Dihydroxy-3-methylpentanoate hydro-lyase (EC 4.2.1.9), encoded by WP_149887715.1.
- 2-Oxobutyrate + NADH + CO2 <-> D-erythro-3-Methylmalate + NAD in the cytosol. (2R,3S)-3-methylmalate:NAD+ oxidoreductase (EC 1.1.1.85), encoded by WP_118406451.1.
- NADP + 2,3-Dihydroxy-isovalerate <-> 2-Oxo-3-hydroxyisovalerate + NADPH + H+ in the cytosol. (R)-2,3-Dihydroxy-3-methylbutanoate:NADP+ oxidoreductase (isomerizing) (EC 1.1.1.86), encoded by WP_149887714.1.
- H2O + Pyruvate + Acetyl-CoA -> D-Citramalate + CoA + H+ in the cytosol. rxn05109 (EC 2.3.1.182), encoded by WP_044054558.1.
- Pyruvate + H+ + 2-Oxobutyrate -> 2-Aceto-2-hydroxybutanoate + CO2 in the cytosol. pyruvate:2-oxobutanoate acetaldehydetransferase (decarboxylating) (EC 2.2.1.6), encoded by WP_015546319.1 or WP_147620647.1.
- 2-Aceto-2-hydroxybutanoate -> (R)-3-Hydroxy-3-methyl-2-oxopentanoate in the cytosol. (S)-2-Aceto-2-hydroxybutanoate:NADP+ oxidoreductase (isomerizing) (EC 1.1.1.86, 5.4.99.3), no gene assigned.